Pathway: Cysteine and methionine metabolism - Limosilactobacillus reuteri subsp. reuteri DSM 20016
KEGG pathway lre00270
Organism: Limosilactobacillus reuteri subsp. reuteri DSM 20016 (Prokaryotes > Bacteria > Bacilli > Limosilactobacillus)
Projected from a reference pathway through KEGG orthologs, so not all of it need apply to this organism.
Class: Metabolism > Amino acid metabolism

Cysteine and methionine are sulfur-containing amino acids. Cysteine is synthesized from serine through different pathways in different organism groups. In bacteria and plants, cysteine is converted from serine (via acetylserine) by transfer of hydrogen sulfide. In animals, methionine-derived homocysteine is used as sulfur source and its condensation product with serine (cystathionine) is converted to cysteine. Cysteine is metabolized to pyruvate in multiple routes. Methionine is an essential amino acid, which animals cannot synthesize. In bacteria and plants, methionine is synthesized from aspartate. S-Adenosylmethionine (SAM), synthesized from methionine and ATP, is a methyl group donor in many important transfer reactions including DNA methylation for regulation of gene expression. SAM may also be used to regenerate methionine in the methionine salvage pathway.

[Cysteine biosynthesis, serine => cysteine (module M00021, complete in this genome)]
(1) L-Serine <=> O-Acetyl-L-serine. L-Serine + Acetyl-CoA <=> O-Acetyl-L-serine + CoA (R00586, EC 2.3.1.30). Catalysed by serine O-acetyltransferase: Lreu_1791.
(2) O-Acetyl-L-serine + Hydrogen sulfide => L-Cysteine. O-Acetyl-L-serine + Hydrogen sulfide <=> L-Cysteine + Acetate (R00897, EC 2.5.1.47). Catalysed by cysteine synthase: Lreu_1792, Lreu_1553.

[Cysteine biosynthesis, methionine => cysteine (module M00609, partly present)]
(1) L-Methionine => S-Adenosyl-L-methionine. Orthophosphate + Diphosphate + S-Adenosyl-L-methionine <=> ATP + L-Methionine + H2O (R00177, EC 2.5.1.6). Catalysed by S-adenosylmethionine synthetase: Lreu_1296.
(2) S-Adenosyl-L-methionine => S-Adenosyl-L-homocysteine. Reaction R10404. No gene is listed for this step.
(3) S-Adenosyl-L-homocysteine => S-Ribosyl-L-homocysteine. S-Adenosyl-L-homocysteine + H2O <=> S-Ribosyl-L-homocysteine + Adenine (R00194, EC 3.2.2.9). Catalysed by adenosylhomocysteine nucleosidase: Lreu_0602.
(4) S-Ribosyl-L-homocysteine => L-Homocysteine. S-Ribosyl-L-homocysteine <=> (S)-4,5-Dihydroxypentane-2,3-dione + L-Homocysteine (R01291, EC 4.4.1.21). Catalysed by S-ribosylhomocysteine lyase: Lreu_1586.
(5) L-Homocysteine => L-Cystathionine. Reaction R10305. No gene is listed for this step.
(6) L-Cystathionine <=> L-Cysteine. Reaction R01001. No gene is listed for this step.

[Further reactions]
5'-Methylthioadenosine => 5-Methylthio-D-ribose. 5'-Methylthioadenosine + H2O <=> Adenine + 5-Methylthio-D-ribose (R01401, EC 3.2.2.9). Catalysed by adenosylhomocysteine nucleosidase: Lreu_0602.
4-Methylthio-2-oxobutanoic acid <=> L-Methionine. L-Glutamine + 4-Methylthio-2-oxobutanoic acid <=> 2-Oxoglutaramate + L-Methionine (R12507, EC 2.6.1.117). Catalysed by L-glutamine---4-(methylsulfanyl)-2-oxobutanoate aminotransferase: Lreu_0348.
L-Aspartate => 4-Phospho-L-aspartate. ATP + L-Aspartate <=> ADP + 4-Phospho-L-aspartate (R00480, EC 2.7.2.4). Catalysed by aspartate kinase: Lreu_0611.
4-Phospho-L-aspartate => L-Aspartate 4-semialdehyde. L-Aspartate 4-semialdehyde + Orthophosphate + NADP+ <=> 4-Phospho-L-aspartate + NADPH + H+ (R02291, EC 1.2.1.11). Catalysed by aspartate-semialdehyde dehydrogenase: Lreu_0618.
L-Cystathionine => L-Homocysteine. L-Cystathionine + H2O <=> L-Homocysteine + Ammonia + Pyruvate (R01286, EC 4.4.1.13). Catalysed by cysteine-S-conjugate beta-lyase: Lreu_0293; cysteine-S-conjugate beta-lyase: Lreu_1912.
L-Homocysteine => L-Methionine. S-Methyl-L-methionine + L-Homocysteine <=> 2 L-Methionine (R11063, EC 2.1.1.10). Catalysed by homocysteine S-methyltransferase: Lreu_1042.
(S)-2-Aminobutanoate => gamma-L-Glutamyl-L-2-aminobutyrate. ATP + L-Glutamate + (S)-2-Aminobutanoate <=> ADP + Orthophosphate + gamma-L-Glutamyl-L-2-aminobutyrate (R10993, EC 6.3.2.2). Catalysed by glutamate---cysteine ligase: Lreu_0061, Lreu_1395.
L-Cysteine <=> Pyruvate. L-Cysteine + H2O <=> Hydrogen sulfide + Pyruvate + Ammonia (R00782, EC 4.4.1.13). Catalysed by cysteine-S-conjugate beta-lyase: Lreu_0293; cysteine-S-conjugate beta-lyase: Lreu_1912.
Mercaptopyruvate => 3-Mercaptolactate. 3-Mercaptolactate + NAD+ <=> Mercaptopyruvate + NADH + H+ (R03104, EC 1.1.1.27). Catalysed by L-lactate dehydrogenase: Lreu_0716, Lreu_1272, Lreu_0907, Lreu_0194, Lreu_1903, Lreu_1394.
L-Cystine => Thiocysteine. L-Cystine + H2O <=> Pyruvate + Ammonia + Thiocysteine (R02408, EC 4.4.1.13). Catalysed by cysteine-S-conjugate beta-lyase: Lreu_0293; cysteine-S-conjugate beta-lyase: Lreu_1912.
L-Serine => Dehydroalanine. L-Serine <=> Dehydroalanine + H2O (R00590, EC 4.3.1.17). Catalysed by L-serine dehydratase: Lreu_1073, Lreu_1074.
O-Phospho-L-serine => L-Cysteine. O-Phospho-L-serine + Hydrogen sulfide <=> L-Cysteine + Orthophosphate (R07274, EC 2.5.1.47). Catalysed by cysteine synthase: Lreu_1792, Lreu_1553.

[Compounds on the reference map, across all species]
S-Adenosyl-L-methionine; S-Adenosyl-L-homocysteine; Pyruvate; L-Alanine; L-Aspartate; Glutathione; Sulfate; L-Serine; L-Methionine; Sulfite; L-Cysteine; 2-Oxobutanoate; L-Homocysteine; 5'-Methylthioadenosine; 3-Phospho-D-glycerate; L-Homoserine; Hydrogen sulfide; Methanethiol; L-Aspartate 4-semialdehyde; L-Cystine; L-Cysteate; 3-Sulfino-L-alanine; D-Cysteine; Mercaptopyruvate; O-Acetyl-L-serine; O-Phospho-L-serine; O-Acetyl-L-homoserine; O-Succinyl-L-homoserine; S-Adenosylmethioninamine; 4-Methylthio-2-oxobutanoic acid; 1-Aminocyclopropane-1-carboxylate; L-Homocystine; Thiocysteine; Dehydroalanine; L-Cystathionine; (S)-2-Aminobutanoate; L-Methionine S-oxide; 4-Phospho-L-aspartate; 5-Methylthio-D-ribose; N-Formylmethionine; 3-Phosphonooxypyruvate; S-Inosyl-L-homocysteine; S-Ribosyl-L-homocysteine; S-Methyl-5-thio-D-ribose 1-phosphate; S-Methyl-5-thio-D-ribulose 1-phosphate; Nicotianamine; Aminoacyl-L-methionine; S-Glutathionyl-L-cysteine; 3-Sulfinylpyruvate; 3-Sulfopyruvate; 3-Mercaptolactate; S-Sulfo-L-cysteine; Ethylene; 3-(Methylthio)propanoate; Sulfur dioxide; 1-Deoxy-D-xylulose 5-phosphate; HSO3-; (S)-3-Sulfolactate; (2R)-3-Sulfolactate; 1,2-Dihydroxy-5-(methylthio)pent-1-en-3-one; 2,3-Diketo-5-methylthiopentyl-1-phosphate; 2-Hydroxy-3-keto-5-methylthiopentenyl-1-phosphate; N-Acyl-L-homoserine lactone; 5'-S-Methyl-5'-thioinosine; gamma-L-Glutamyl-L-2-aminobutyrate; Ophthalmate; S-Methyl-1-thio-D-xylulose 5-phosphate

[Modules complete in this genome]
Cysteine biosynthesis, serine => cysteine (M00021)

[Related pathways]
Glycolysis / Gluconeogenesis; Alanine, aspartate and glutamate metabolism; Glycine, serine and threonine metabolism; Valine, leucine and isoleucine biosynthesis; Taurine and hypotaurine metabolism; Glutathione metabolism; Pyruvate metabolism; Propanoate metabolism; Pantothenate and CoA biosynthesis; Terpenoid backbone biosynthesis; Sulfur metabolism
